1262894.0 (lanl/friendlyNets): Glycerophospholipid metabolism
Organism: Eubacterium sp. CAG:841
3 reactions and 1 gene.
The model file names no subsystems; reactions are grouped by the subsystem or pathway that their identifiers have in BiGG, VMH, KEGG or MetaCyc, so a group may be only a fragment of its pathway.

reaction | equation | compartment | EC | gene rule | PMID
sn-Glycerol-3-phosphate:NADP+ 2-oxidoreductase | NADP + Glycerol-3-phosphate ⇌ Glycerone-phosphate + NADPH + H+ | cytosol | 1.1.1.94 | CDE17047.1 | -
sn-Glycerol-3-phosphate:NAD+ 2-oxidoreductase | NAD + Glycerol-3-phosphate ⇌ NADH + H+ + Glycerone-phosphate | cytosol | 1.1.1.8, 1.1.1.94 | CDE17047.1 | -
CDPglycerol phosphoglycerohydrolase | CMP + 2 H+ + Glycerol-3-phosphate → H2O + CDPglycerol | cytosol | 3.6.1.16 | - | -